Fatty acid biosynthesis in Salmonella enterica subsp enterica serovar Agona str SH11G1113
Subsystem of AGORA2 Salmonella enterica subsp enterica serovar Agona str SH11G1113, a genome-scale metabolic model of Salmonella enterica subsp enterica serovar Agona str SH11G1113, version 2.01. It holds 3 reactions and 2 genes.

reaction | equation | compartment | EC | gene rule | PMID
3-Hydroxy-OPC4-CoA :NAD+ Oxidoreductase | 3-Hydroxy-OPC4-CoA + NAD+ <=> 3-Oxo-OPC4-CoA + H+ + NADH | cytosol | - | F434_RS31735 or F434_RS25830 | -
3-Hydroxy-OPC6-CoA:NAD+ Oxidoreductase | 3-Hydroxy-OPC6-CoA + NAD+ <=> 3-Oxo-OPC6-CoA + H+ + NADH | cytosol | - | F434_RS25830 or F434_RS31735 | -
3-Hydroxy-OPC8-CoA:NAD+ Oxidoreductase | 3-Hydroxy-OPC8-CoA + NAD+ <=> 3-Oxo-OPC8-CoA + H+ + NADH | cytosol | - | F434_RS31735 or F434_RS25830 | -

Genes: F434_RS31735, F434_RS25830